Amino sugar and nucleotide sugar metabolism in Pseudomonas aeruginosa UCBPP-PA14
Subsystem of Pseudomonas aeruginosa PA14 (Biobuilder-ai/coculture_Bmeg_Paer), a genome-scale metabolic model of Pseudomonas aeruginosa UCBPP-PA14. It holds 3 reactions and 3 genes.
The model file names no subsystems; reactions are grouped by the subsystem or pathway that their identifiers have in BiGG, VMH, KEGG or MetaCyc, so a group may be only a fragment of its pathway.

reaction | equation | compartment | EC | gene rule | PMID
rxn13913: UDP-N-acetyl-mannosamine (2NAc3N) acid acetylase | UDP-N-acetyl-D-mannosamine (2NAc3N) acid + Acetyl-ACP <-> UDP-N-acetyl-D-manosamine (2NAc3NAc) acid + Acyl carrier protein | cytosol | - | PA14_69170 | -
rxn00295: UDP-N-acetyl-D-glucosamine 4-epimerase | UDP-N-acetyl-D-glucosamine <-> UDP-N-acetyl-D-galactosamine | cytosol | 5.1.3.7 | PA14_23470 | -
rJB00277 | UDP-N-acetyl-D-galactosamine + NAD+ + H+ <-> NADH + H2O + UDP-N-acetyl fucosamine | cytosol | - | PA14_23450 | -

Genes: PA14_69170, PA14_23450, PA14_23470